One subsystem of SRR9220790.asm1 (Gibbons-Lab/2021_microbiome_course_data), a genome-scale metabolic model of an organism or community that the file does not name: 60 reactions and 118 genes.
The model file names no subsystems; reactions are grouped by the subsystem or pathway that their identifiers have in BiGG, VMH, KEGG or MetaCyc, so a group may be only a fragment of its pathway.

reaction | equation | compartment | EC | gene rule | PMID
ATP synthase (four protons for one ATP) (periplasm) | ADP [cytosol] + 4 H+ [periplasm] + Phosphate [cytosol] <=> ATP [cytosol] + H2O [cytosol] + 3 H+ [cytosol] | several | 3.6.3.14 | (k141_22_10 and k141_22_11 and k141_22_12 and k141_22_13 and k141_22_14 and k141_22_15 and k141_22_16 and k141_22_9) or (k141_22_10 and k141_22_11 and k141_22_12 and k141_22_13 and k141_22_14 and k141_22_15 and k141_22_16 and k141_22_8 and k141_22_9) | -
Calcium transport via ABC system | ATP [cytosol] + Calcium [extracellular space] + H2O [cytosol] => ADP [cytosol] + Calcium [cytosol] + H+ [cytosol] + Phosphate [cytosol] | several | 3.6.3.8 | k141_210_9 | -
CYO1b | 2 Ferrocytochrome c C42H53FeN8O6S2 + 0.5 O2 => 2 Ferricytochrome c C42H52FeN8O6S2 + H2O | cytosol | - | k141_18_13 and k141_18_14 | -
Cytochrome oxidase bd (ubiquinol-8: 2 protons) | 2 H+ [cytosol] + 0.5 O2 [cytosol] + Ubiquinol-8 [cytosol] => H2O [cytosol] + 2 H+ [extracellular space] + Ubiquinone-8 [cytosol] | several | - | k141_212_142 or (k141_212_142 and k141_266_12) or (k141_18_12 and k141_18_13 and k141_18_14 and k141_18_15 and k141_18_16 and k141_212_142 and k141_212_143) or (k141_18_12 and k141_18_13 and k141_18_14 and k141_18_15 and k141_18_16 and k141_212_142 and k141_238_148) | -
Cytochrome oxidase bd (ubiquinol-8: 2 protons) (periplasm) | 2 H+ [cytosol] + 0.5 O2 [cytosol] + Ubiquinol-8 [cytosol] => H2O [cytosol] + 2 H+ [periplasm] + Ubiquinone-8 [cytosol] | several | - | (k141_212_142 and k141_212_143) or (k141_238_147 and k141_238_148) or (k141_212_141 and k141_212_142 and k141_212_143) | -
Cytochrome oxidase bo3 (ubiquinol-8: 4 protons) (periplasm) | 4 H+ [cytosol] + 0.5 O2 [cytosol] + Ubiquinol-8 [cytosol] => H2O [cytosol] + 4 H+ [periplasm] + Ubiquinone-8 [cytosol] | several | - | k141_18_12 and k141_18_13 and k141_18_14 and k141_18_15 | -
Cytochrome c oxidase aa3  2 protons1 electron    periplasm | 2 Ferrocytochrome c C42H53FeN8O6S2 [cytosol] + 2 H+ [cytosol] + 0.5 O2 [cytosol] => 2 Ferricytochrome c C42H52FeN8O6S2 [cytosol] + H2O [cytosol] + 2 H+ [periplasm] | several | - | k141_18_13 and k141_18_14 | -
Formate dehydrogenase (quinone-8) (periplasm) | Formate [periplasm] + 2 H+ [cytosol] + Ubiquinone-8 [cytosol] => CO2 [periplasm] + H+ [periplasm] + Ubiquinol-8 [cytosol] | several | - | (k141_227_10 and k141_227_11) or (k141_150_4 and k141_150_5 and k141_150_6) or (k141_150_4 and k141_227_10 and k141_227_11) or (k141_227_10 and k141_227_11 and k141_227_9) | -
Formate dehydrogenase (quinone-8) (periplasm) | Formate [periplasm] + 2 H+ [cytosol] + Ubiquinone-8 [cytosol] => CO2 [cytosol] + H+ [periplasm] + Ubiquinol-8 [cytosol] | several | 1.2.2.1 | (k141_150_4 and k141_150_5 and k141_150_6) or (k141_227_10 and k141_227_11 and k141_227_9) | -
Glycerol-3-phosphate dehydrogenase (ubiquinone-8) | Glycerol 3-phosphate + Ubiquinone-8 => Dihydroxyacetone phosphate + Ubiquinol-8 | cytosol | - | k141_163_83 or (k141_115_56 and k141_115_57) or (k141_115_55 and k141_115_56 and k141_115_57) | -
Glucose dehydrogenase (ubiquinone-8 as acceptor) (periplasm) | D-Glucose [periplasm] + H2O [periplasm] + Ubiquinone-8 [cytosol] => D-Gluconate [periplasm] + H+ [periplasm] + Ubiquinol-8 [cytosol] | several | - | k141_212_40 or k141_234_13 | -
Hydrogenase (ubiquinone-8: 2 protons) (periplasm) | Hydrogen [cytosol] + 2 H+ [cytosol] + Ubiquinone-8 [cytosol] => 2 H+ [periplasm] + Ubiquinol-8 [cytosol] | several | - | (k141_122_12 and k141_122_9) or (k141_238_153 and k141_238_154) or (k141_238_152 and k141_238_153 and k141_238_154) or (k141_122_10 and k141_122_11 and k141_122_12 and k141_122_9) or (k141_136_30 and k141_69_60 and k141_69_61 and k141_69_63 and k141_69_64 and k141_69_65) or (k141_69_60 and k141_69_61 and k141_69_62 and k141_69_63 and k141_69_64 and k141_69_65) | -
D-lactate dehydrogenase | D-Lactate + Ubiquinone-8 => Pyruvate + Ubiquinol-8 | cytosol | - | k141_49_18 or (k141_34_44 and k141_34_45 and k141_34_46) | -
Pyruvate oxidase | H2O + Pyruvate + Ubiquinone-8 => Acetate + CO2 + Ubiquinol-8 | cytosol | - | k141_212_5 | -
L-Lactate dehydrogenase (ubiquinone) | L-Lactate + Ubiquinone-8 => Pyruvate + Ubiquinol-8 | cytosol | 1.1.2.3 | k141_274_58 or (k141_222_5 and k141_222_6 and k141_222_7) | -
NADH dehydrogenase (ubiquinone-8 & 3 protons) (periplasm) | 4 H+ [cytosol] + NADH [cytosol] + Ubiquinone-8 [cytosol] => 3 H+ [periplasm] + NAD+ [cytosol] + Ubiquinol-8 [cytosol] | several | 1.6.5.3 | (k141_115_100 and k141_115_89 and k141_115_90 and k141_115_91 and k141_115_92 and k141_115_93 and k141_115_94 and k141_115_96 and k141_115_97 and k141_115_98 and k141_115_99) or (k141_115_100 and k141_115_88 and k141_115_89 and k141_115_90 and k141_115_91 and k141_115_92 and k141_115_93 and k141_115_94 and k141_115_95 and k141_115_96 and k141_115_97 and k141_115_98 and k141_115_99) | -
NADH dehydrogenase (ubiquinone-8 ) | H+ + NADH + Ubiquinone-8 => NAD+ + Ubiquinol-8 | cytosol | - | k141_115_88 or k141_22_34 or k141_238_130 or k141_238_35 or k141_273_65 or (k141_115_100 and k141_115_88 and k141_115_89 and k141_115_90 and k141_115_91 and k141_115_92 and k141_115_93 and k141_115_94 and k141_115_95 and k141_115_96 and k141_115_97 and k141_115_98 and k141_115_99 and k141_238_35) or (k141_115_100 and k141_115_88 and k141_115_89 and k141_115_90 and k141_115_91 and k141_115_92 and k141_115_93 and k141_115_94 and k141_115_95 and k141_115_96 and k141_115_97 and k141_115_98 and k141_115_99 and k141_3_69) | -
NADPH Quinone Reductase (Ubiquinone-8) | H+ + NADPH + Ubiquinone-8 => NADP+ + Ubiquinol-8 | cytosol | - | k141_52_54 or k141_75_22 | -
NAD transhydrogenase | NAD+ + NADPH => NADH + NADP+ | cytosol | 1.6.1.1, 1.6.1.2, 1.6.1.3 | k141_132_9 or k141_3_69 or (k141_132_10 and k141_132_9) | -
Nitrate reductase (Ubiquinol-8) | 2 H+ [cytosol] + Nitrate [cytosol] + Ubiquinol-8 [cytosol] => H2O [cytosol] + 2 H+ [extracellular space] + Nitrite [cytosol] + Ubiquinone-8 [cytosol] | several | - | k141_78_11 or (k141_117_6 and k141_117_7 and k141_117_9) | -
Nitrite Reductase (NADH) | 5 H+ + 3 NADH + Nitrite => 2 H2O + 3 NAD+ + Ammonium | cytosol | 1.7.1.15, 1.7.1.4 | k141_163_28 or (k141_163_28 and k141_163_29) | -
Nitrate reductase (Ubiquinol-8) (periplasm) | 2 H+ [cytosol] + Nitrate [cytosol] + Ubiquinol-8 [cytosol] => H2O [cytosol] + 2 H+ [periplasm] + Nitrite [cytosol] + Ubiquinone-8 [cytosol] | several | - | (k141_117_6 and k141_117_7 and k141_117_8 and k141_117_9) or (k141_78_10 and k141_78_11 and k141_78_8 and k141_78_9) | -
Polyphosphate kinase | ATP + Phosphate => ADP + Diphosphate | cytosol | - | k141_136_44 | -
Polyphosphate kinase | ATP + Diphosphate => ADP + Inorganic triphosphate | cytosol | - | k141_136_44 | -
Quinol monooxygenase (Ubiquinol-8) | 2 O2 + Ubiquinol-8 => 2 H+ + 2 Superoxide anion + Ubiquinone-8 | cytosol | - | k141_52_53 | -
Succinate dehyrdogenase | FADH2 + Ubiquinone-8 => FAD + Ubiquinol-8 | cytosol | - | k141_104_4 or (k141_212_162 and k141_212_163 and k141_212_164 and k141_212_165) | -
Succinate dehydrogenase (irreversible) | Ubiquinone-8 + Succinate => Fumarate + Ubiquinol-8 | cytosol | - | (k141_212_162 and k141_212_163) or (k141_212_162 and k141_212_163 and k141_212_165) or (k141_212_162 and k141_212_163 and k141_212_164 and k141_212_165) | -
Tetrathionate Dehydrogenase ubiquinone 8  periplasm | Ubiquinol-8 [cytosol] + Tetrathionate [periplasm] => 2 H+ [periplasm] + Ubiquinone-8 [cytosol] + 2 Thiosulfate [periplasm] | several | - | k141_43_132 | -
Thiosulfate Dehydrogenase menaquinone 8  periplasm | 2 H+ [periplasm] + Menaquinol 8 [cytosol] + Thiosulfate [periplasm] => Hydrogen sulfide [periplasm] + 2 H+ [cytosol] + Menaquinone 8 [cytosol] + Sulfite [periplasm] | several | - | k141_174_5 and k141_247_25 and k141_247_26 | -
Formate Dehydrogenase (menaquinone-8) (periplasm) | Formate [periplasm] + 2 H+ [cytosol] + Menaquinone 8 [cytosol] => CO2 [periplasm] + H+ [periplasm] + Menaquinol 8 [cytosol] | several | - | (k141_227_10 and k141_227_11) or (k141_150_4 and k141_150_5 and k141_150_6) or (k141_150_4 and k141_227_10 and k141_227_11) or (k141_227_10 and k141_227_11 and k141_227_9) | -
Cytochrome oxidase bd (menaquinol-8: 2 protons) (periplasm) | 2 H+ [cytosol] + Menaquinol 8 [cytosol] + 0.5 O2 [cytosol] => H2O [cytosol] + 2 H+ [periplasm] + Menaquinone 8 [cytosol] | several | - | (k141_212_142 and k141_212_143) or (k141_238_147 and k141_238_148) or (k141_212_142 and k141_212_143 and k141_266_11 and k141_266_12) | -
Formate Dehydrogenase (menaquinone-8) (periplasm) | Formate [periplasm] + 2 H+ [cytosol] + Menaquinone 8 [cytosol] => CO2 [cytosol] + H+ [periplasm] + Menaquinol 8 [cytosol] | several | 1.2.2.1 | (k141_150_4 and k141_150_5 and k141_150_6) or (k141_227_10 and k141_227_11 and k141_227_9) | -
Dimethyl sulfoxide reductase (Menaquinol 8) (periplasm) | Dimethyl sulfoxide [periplasm] + Menaquinol 8 [cytosol] => Dimethyl sulfide [periplasm] + H2O [periplasm] + Menaquinone 8 [cytosol] | several | - | k141_104_182 or k141_174_6 or (k141_104_182 and k141_104_183) or (k141_174_5 and k141_174_6) or (k141_174_5 and k141_174_6 and k141_174_7) or (k141_132_22 and k141_132_24 and k141_132_25 and k141_174_6) | -
Glycerol-3-phosphate dehydrogenase (menaquinone-8) | Glycerol 3-phosphate + Menaquinone 8 => Dihydroxyacetone phosphate + Menaquinol 8 | cytosol | - | k141_163_83 or (k141_115_56 and k141_115_57) or (k141_115_55 and k141_115_56 and k141_115_57) | -
Nitrate reductase (Menaquinol-8) | 2 H+ [cytosol] + Menaquinol 8 [cytosol] + Nitrate [cytosol] => H2O [cytosol] + 2 H+ [extracellular space] + Menaquinone 8 [cytosol] + Nitrite [cytosol] | several | - | k141_117_6 and k141_117_7 and k141_117_9 and k141_78_11 | -
Hydrogenase (menaquinone8: 2 protons) (periplasm) | Hydrogen [cytosol] + 2 H+ [cytosol] + Menaquinone 8 [cytosol] => 2 H+ [periplasm] + Menaquinol 8 [cytosol] | several | - | (k141_122_12 and k141_122_9) or (k141_238_153 and k141_238_154) or (k141_238_152 and k141_238_153 and k141_238_154) or (k141_122_10 and k141_122_11 and k141_122_12 and k141_122_9) | -
Nitrate reductase (Menaquinol-8) (periplasm) | 2 H+ [cytosol] + Menaquinol 8 [cytosol] + Nitrate [cytosol] => H2O [cytosol] + 2 H+ [periplasm] + Menaquinone 8 [cytosol] + Nitrite [cytosol] | several | - | (k141_78_10 and k141_78_11) or (k141_78_10 and k141_78_11 and k141_78_8) or (k141_117_6 and k141_117_7 and k141_117_8 and k141_117_9) or (k141_78_10 and k141_78_11 and k141_78_8 and k141_78_9) | -
L-Lactate dehydrogenase (menaquinone) | L-Lactate + Menaquinone 8 => Menaquinol 8 + Pyruvate | cytosol | 1.1.2.3 | k141_274_58 or (k141_222_5 and k141_222_6 and k141_222_7) | -
Quinol monooxygenase (menaquinol 8) | Menaquinol 8 + 2 O2 => 2 H+ + Menaquinone 8 + 2 Superoxide anion | cytosol | - | k141_52_53 | -
NADH dehydrogenase (menaquinone-8 & 0 protons) | H+ + Menaquinone 8 + NADH => Menaquinol 8 + NAD+ | cytosol | - | k141_22_34 or k141_238_130 or k141_238_35 or k141_273_65 or (k141_115_88 and k141_115_89 and k141_115_90 and k141_115_91 and k141_115_92 and k141_115_95 and k141_115_96 and k141_115_98 and k141_115_99 and k141_69_60) or (k141_115_100 and k141_115_88 and k141_115_89 and k141_115_90 and k141_115_91 and k141_115_92 and k141_115_93 and k141_115_94 and k141_115_95 and k141_115_96 and k141_115_97 and k141_115_98 and k141_115_99 and k141_238_35) or (k141_115_100 and k141_115_88 and k141_115_89 and k141_115_90 and k141_115_91 and k141_115_92 and k141_115_93 and k141_115_94 and k141_115_95 and k141_115_96 and k141_115_97 and k141_115_98 and k141_115_99 and k141_3_69) | -
Tetrathionate Dehydrogenase menaquinone 8  periplasm | Menaquinol 8 [cytosol] + Tetrathionate [periplasm] => 2 H+ [periplasm] + Menaquinone 8 [cytosol] + 2 Thiosulfate [periplasm] | several | - | k141_43_132 | -
NADH dehydrogenase (menaquinone-8 & 3 protons) (periplasm) | 4 H+ [cytosol] + Menaquinone 8 [cytosol] + NADH [cytosol] => 3 H+ [periplasm] + Menaquinol 8 [cytosol] + NAD+ [cytosol] | several | 1.6.5.3 | (k141_115_100 and k141_115_89 and k141_115_90 and k141_115_91 and k141_115_92 and k141_115_93 and k141_115_94 and k141_115_96 and k141_115_97 and k141_115_98 and k141_115_99) or (k141_115_100 and k141_115_88 and k141_115_89 and k141_115_90 and k141_115_91 and k141_115_92 and k141_115_93 and k141_115_94 and k141_115_95 and k141_115_96 and k141_115_97 and k141_115_98 and k141_115_99) | -
Trimethylamine N-oxide reductase (menaquinol 8) (periplasm) | H+ [periplasm] + Menaquinol 8 [cytosol] + Trimethylamine N-oxide [periplasm] => H2O [periplasm] + Menaquinone 8 [cytosol] + Trimethylamine [periplasm] | several | - | k141_104_182 or (k141_104_182 and k141_104_183) or (k141_238_137 and k141_238_138) | -
NADPH Quinone Reductase (Menaquinone-8) | H+ + Menaquinone 8 + NADPH => Menaquinol 8 + NADP+ | cytosol | - | k141_238_130 or k141_52_54 or (k141_115_95 and k141_136_9) | -
Thiosulfate Dehydrogenase Demethylmenaquinol 8  periplasm | 2-Demethylmenaquinol 8 [cytosol] + 2 H+ [periplasm] + Thiosulfate [periplasm] => 2-Demethylmenaquinone 8 [cytosol] + Hydrogen sulfide [periplasm] + 2 H+ [cytosol] + Sulfite [periplasm] | several | - | k141_174_5 and k141_247_25 and k141_247_26 | -
Glycerol-3-phosphate dehydrogenase (demethylmenaquinone-8) | 2-Demethylmenaquinone 8 + Glycerol 3-phosphate => 2-Demethylmenaquinol 8 + Dihydroxyacetone phosphate | cytosol | 1.1.99.5 | (k141_115_56 and k141_115_57) or (k141_115_55 and k141_115_56 and k141_115_57) | -
Dimethyl sulfoxide reductase (Demethylmenaquinol 8) (periplasm) | 2-Demethylmenaquinol 8 [cytosol] + Dimethyl sulfoxide [periplasm] => 2-Demethylmenaquinone 8 [cytosol] + Dimethyl sulfide [periplasm] + H2O [periplasm] | several | - | k141_104_182 or k141_174_6 or (k141_104_182 and k141_104_183) or (k141_174_5 and k141_174_6) or (k141_174_5 and k141_174_6 and k141_174_7) | -
Hydrogenase (Demethylmenaquinone-8: 2 protons) (periplasm) | 2-Demethylmenaquinone 8 [cytosol] + Hydrogen [cytosol] + 2 H+ [cytosol] => 2-Demethylmenaquinol 8 [cytosol] + 2 H+ [periplasm] | several | 1.18.99.1 | (k141_122_12 and k141_122_9) or (k141_238_153 and k141_238_154) or (k141_238_152 and k141_238_153 and k141_238_154) or (k141_122_10 and k141_122_11 and k141_122_12 and k141_122_9) | -
Tetrathionate Dehydrogenase Demethylmenaquinol 8 periplasm | 2-Demethylmenaquinol 8 [cytosol] + Tetrathionate [periplasm] => 2-Demethylmenaquinone 8 [cytosol] + 2 H+ [periplasm] + 2 Thiosulfate [periplasm] | several | - | k141_43_132 | -
NADH dehydrogenase (demethylmenaquinone-8 & 3 protons) (periplasm) | 2-Demethylmenaquinone 8 [cytosol] + 4 H+ [cytosol] + NADH [cytosol] => 2-Demethylmenaquinol 8 [cytosol] + 3 H+ [periplasm] + NAD+ [cytosol] | several | 1.6.5.3 | (k141_115_100 and k141_115_89 and k141_115_90 and k141_115_91 and k141_115_92 and k141_115_93 and k141_115_94 and k141_115_96 and k141_115_97 and k141_115_98 and k141_115_99) or (k141_115_100 and k141_115_88 and k141_115_89 and k141_115_90 and k141_115_91 and k141_115_92 and k141_115_93 and k141_115_94 and k141_115_95 and k141_115_96 and k141_115_97 and k141_115_98 and k141_115_99) | -
Trimethylamine N-oxide reductase (demethylmenaquinol 8) (periplasm) | 2-Demethylmenaquinol 8 [cytosol] + H+ [periplasm] + Trimethylamine N-oxide [periplasm] => 2-Demethylmenaquinone 8 [cytosol] + H2O [periplasm] + Trimethylamine [periplasm] | several | - | k141_104_182 or (k141_104_182 and k141_104_183) or (k141_238_137 and k141_238_138) | -
NADH dehydrogenase (demethylmenaquinone-8 & 0 protons) | 2-Demethylmenaquinone 8 + H+ + NADH => 2-Demethylmenaquinol 8 + NAD+ | cytosol | - | k141_22_34 or k141_238_130 or k141_238_35 or k141_273_65 or (k141_115_88 and k141_115_89 and k141_115_90 and k141_115_91 and k141_115_92 and k141_115_95 and k141_115_96 and k141_115_98 and k141_115_99 and k141_69_60) or (k141_115_100 and k141_115_88 and k141_115_89 and k141_115_90 and k141_115_91 and k141_115_92 and k141_115_93 and k141_115_94 and k141_115_95 and k141_115_96 and k141_115_97 and k141_115_98 and k141_115_99 and k141_238_35) or (k141_115_100 and k141_115_88 and k141_115_89 and k141_115_90 and k141_115_91 and k141_115_92 and k141_115_93 and k141_115_94 and k141_115_95 and k141_115_96 and k141_115_97 and k141_115_98 and k141_115_99 and k141_3_69) | -
NADPH Quinone Reductase (2-Demethylmenaquinone-8) | 2-Demethylmenaquinone 8 + H+ + NADPH => 2-Demethylmenaquinol 8 + NADP+ | cytosol | - | k141_52_54 | -
Thiosulfate Dehydrogenase ubiquinone 8  periplasm | 2 H+ [periplasm] + Ubiquinol-8 [cytosol] + Thiosulfate [periplasm] => Hydrogen sulfide [periplasm] + 2 H+ [cytosol] + Ubiquinone-8 [cytosol] + Sulfite [periplasm] | several | - | k141_174_5 and k141_247_25 and k141_247_26 | -
NAD(P) transhydrogenase | 2 H+ [extracellular space] + NADH [cytosol] + NADP+ [cytosol] => 2 H+ [cytosol] + NAD+ [cytosol] + NADPH [cytosol] | several | 1.6.1.1 | k141_3_69 | -
NAD(P) transhydrogenase (periplasm) | 2 H+ [periplasm] + NADH [cytosol] + NADP+ [cytosol] => 2 H+ [cytosol] + NAD+ [cytosol] + NADPH [cytosol] | several | 1.6.1.1 | k141_3_69 or (k141_132_10 and k141_132_9) | -
Thioredoxin reductase (NADPH) | H+ + NADPH + Oxidized thioredoxin => NADP+ + Reduced thioredoxin | cytosol | 1.6.4.5, 1.8.1.9 | k141_163_175 or k141_207_21 or k141_228_16 or k141_253_63 or k141_266_13 or k141_79_16 or (k141_163_175 and k141_79_16) or (k141_253_63 and k141_266_13) or (k141_266_13 and k141_79_16) | -
Trithionate Reductase | Ubiquinol-8 [cytosol] + Trithionate [extracellular space] => 4 H+ [cytosol] + Ubiquinone-8 [cytosol] + Sulfite [extracellular space] + Thiosulfate [extracellular space] | several | - | k141_43_132 | -
Crotonobetainyl-CoA: carnitine CoA transferase | L-Carnitine + Crotonobetainyl-CoA <=> L-Carnitinyl-CoA + Crotonobetaine | cytosol | 2.8.3.21 | k141_273_73 | -
Carnityl-CoA dehydratse | L-Carnitinyl-CoA <=> Crotonobetainyl-CoA + H2O | cytosol | 4.2.1.149 | k141_273_75 | -

Genes: k141_22_10, k141_22_11, k141_22_12, k141_22_13, k141_22_14, k141_22_15, k141_22_16, k141_22_9, k141_22_8, k141_210_9, k141_273_73, k141_273_75, k141_18_13, k141_18_14, k141_212_142, k141_266_12, k141_18_12, k141_18_15, k141_18_16, k141_212_143, k141_238_148, k141_238_147, k141_266_11, k141_212_141, k141_104_182, k141_174_6, k141_104_183, k141_174_5, k141_174_7, k141_132_22, k141_132_24, k141_132_25, k141_227_10, k141_227_11, k141_150_4, k141_150_5, k141_150_6, k141_227_9, k141_163_83, k141_115_56, k141_115_57, k141_115_55, k141_212_40, k141_234_13, k141_122_12, k141_122_9, k141_238_153, k141_238_154, k141_238_152, k141_122_10, k141_122_11, k141_136_30, k141_69_60, k141_69_61, k141_69_63, k141_69_64, k141_69_65, k141_69_62, k141_49_18, k141_34_44, k141_34_45, k141_34_46, k141_274_58, k141_222_5, k141_222_6, k141_222_7, k141_22_34, k141_238_130, k141_238_35, k141_273_65, k141_115_88, k141_115_89, k141_115_90, k141_115_91, k141_115_92, k141_115_95, k141_115_96, k141_115_98, k141_115_99, k141_115_100, k141_115_93, k141_115_94, k141_115_97, k141_3_69, k141_52_54, k141_75_22, k141_136_9, k141_132_9, k141_132_10, k141_78_11, k141_117_6, k141_117_7, k141_117_9, k141_117_8, k141_78_10, k141_78_8, k141_78_9, k141_163_28, k141_163_29, k141_212_5, k141_136_44, k141_52_53, k141_104_4, k141_212_162, k141_212_163, k141_212_164, k141_212_165, k141_43_132, k141_238_137, k141_238_138, k141_163_175, k141_207_21, k141_228_16, k141_253_63, k141_266_13, k141_79_16, k141_247_25, k141_247_26

Subsystem: Oxidative Phosphorylation